One subsystem of KBase model GCF_001273775.1, a genome-scale metabolic model of Nitrospira moscoviensis: 3 reactions and 2 genes.
The model file names no subsystems; reactions are grouped by the subsystem or pathway that their identifiers have in BiGG, VMH, KEGG or MetaCyc, so a group may be only a fragment of its pathway.

- H2O + LACT <-> D-Glucose + Galactose in the cytosol. Lactose galactohydrolase (EC 3.2.1.108, 3.2.1.23), encoded by NITMOv2_RS13075. KEGG R06114.
- Maltose + Maltohexaose <-> D-Glucose + Maltoheptaose in the cytosol. Amylomaltase (maltohexaose) (EC 2.4.1.25), encoded by NITMOv2_RS05390.
- 2 H+ + UMP + N-Acetyl-D-glucosamine1-phosphate -> H2O + UDP-N-acetylglucosamine in the cytosol. UDP-N-acetyl-D-glucosamine pyrophosphohydrolase (periplasm) (EC 3.6.1.45), no gene assigned.

Subsystem: Alternate Carbon Metabolism